Cardiolipin Biosynthesis CL(10:0/14:1(9Z)/23:1(11Z)/23:1(9Z)) (SMP0003939, PW004737)

Organism: Saccharomyces cerevisiae
Category: Metabolite Pathway / Metabolic

Summary
The biosynthesis of cardiolipin (CL) begins in the endoplasmic reticulum. Glycerone phosphate interacts with an NADPH resulting in the release of NADP and glycerol 3-phosphate. Glycerol 3-phosphate reacts with glycerol-3-phosphate O-acyltransferase resulting in the release of 1-acyl-sn-glycerol 3-phosphate (lysophosphatidic acid or LysoPA). The resulting compound reacts with an acyl-CoA via lysophosphatidate acyltransferase, resulting in the release of a phosphatidic acid (PA or 1,2-diacyl-sn-glycerol 3-phosphate). Phosphatidic acid is transported to the mitochondrial outer membrane. Once in, it gets transported into the mitochondrial inner membrane. The phosphatidic acid reacts with cytidine triphosphate through a phosphatidate cytidyltransferase resulting in the release of a CDP-diacylglycerol (CDP-DG). The resulting compound reacts with a glycerol 3-phosphate through a CDP-diacylglycerol-glycerol-3-phosphate 3-phosphatidyltransferase resulting in the release of cytidine monophosphate and phosphatidylglycerophosphate (PGP). PGP reacts with phosphatidylglycerophosphatase GEP4 resulting in the release of phosphatidylglycerol (PG). PG reacts with a CDP-DG through a cardiolipin synthase resulting in the release of CL and cytidine monophosphate. Cardiolipin remodelling begins with the removal of an acyl chain to form 1-monolysocardiolipin (1-MLCL) via the lipase Cld1p. This is followed by the enzyme Taz1p transferring an acyl chain from a phospholipid (e.g. phosphatidylcholine) to reform cardiolipin.

Proteins
Glycerol-3-phosphate O-acyltransferase 2 (GPT2, P36148); Glycerol-3-phosphate O-acyltransferase 1 (SCT1, P32784); acyl-CoA:lyso-phospholipid acyltransferase (ALE1, Q08548); Probable 1-acyl-sn-glycerol-3-phosphate acyltransferase (SLC1, P33333); Lipase 4 (TGL4, P36165); Lysophosphatidic acid:oleoyl-CoA acyltransferase 1 (LOA1, Q06508); Lipase 5 (TGL5, Q12043); CDP-diacylglycerol--glycerol-3-phosphate 3-phosphatidyltransferase (PGS1, P25578); Phosphatidate cytidylyltransferase, mitochondrial (TAM41, P53230); Phosphatidylglycerophosphatase GEP4, mitochondrial (GEP4, P38812); Protein UPS1, mitochondrial (UPS1, Q05776); Mitochondrial distribution and morphology protein 34 (MDM34, P53083); Phosphatidate cytidylyltransferase (CDS1, P38221); Mitochondrial distribution and morphology protein 35 (MDM35, O60200); Maintenance of mitochondrial morphology protein 1 (MMM1, P41800); Mitochondrial distribution and morphology protein 10 (MDM10, P18409); Mitochondrial distribution and morphology protein 12 (MDM12, Q92328); Cardiolipin synthase (CMP-forming) (CRD1, Q07560); lipase Cldp1 (CENPK1137D_3078, N1P9W4); transacylase Taz1p (CENPK1137D_1833, N1NWI7)

Metabolites
(2E)-Hexadecenoyl-CoA; 1-MLCL(0:0/16:0/16:0/16:0); 1-palmitoylglycerol 3-phosphate; 2-MLCL(16:0/16:0/16:0/0:0); CDP-DG(10:0/14:1(9Z)); CDP-DG(23:1(11Z)/23:1(9Z)); CL(10:0/14:1(9Z)/23:1(11Z)/23:1(9Z)); Coenzyme A; Cytidine monophosphate; Cytidine triphosphate; Glycerol 3-phosphate; Glycerone phosphate; Hydrogen Ion; NADP; NADPH; PA(10:0/14:1(9Z)); PG(16:0/16:0); PGP(16:0/16:0); Palmityl-CoA; Phosphate; Pyrophosphate; Water

Steps
1. Hydrogen Ion + Glycerone phosphate + NADPH => NADP + Glycerol 3-phosphate
2. (2E)-Hexadecenoyl-CoA + Glycerol 3-phosphate => Coenzyme A + 1-palmitoylglycerol 3-phosphate; catalyst: Glycerol-3-phosphate O-acyltransferase (GPT2, SCT1)
3. Palmityl-CoA + 1-palmitoylglycerol 3-phosphate => Coenzyme A + PA(10:0/14:1(9Z)); catalyst: oleoyl-CoA: lysophosphatidate acyltransferase (LOA1, ALE1, TGL4, SLC1, TGL5)
4. Transport: PA(10:0/14:1(9Z)) [Endoplasmic Reticulum] => PA(10:0/14:1(9Z)) [Mitochondrial Outer Membrane]; transporter: ERMES COMPLEX (MMM1, MDM12, MDM10, MDM34)
5. Transport: PA(10:0/14:1(9Z)) [Mitochondrial Outer Membrane] => PA(10:0/14:1(9Z)) [Inner Membrane]; transporter: Ups1/Mdm35p heterodimer (UPS1, MDM35)
6. Cytidine triphosphate + PA(10:0/14:1(9Z)) + Hydrogen Ion => CDP-DG(10:0/14:1(9Z)) + Pyrophosphate; catalyst: Phosphatidate cytidylyltransferase (CDS1, TAM41); EC 2.7.7.41
7. CDP-DG(10:0/14:1(9Z)) + Glycerol 3-phosphate => Cytidine monophosphate + PGP(16:0/16:0) + Hydrogen Ion; catalyst: CDP-diacylglycerol--glycerol-3-phosphate 3-phosphatidyltransferase (PGS1); EC 2.7.8.5
8. Water + PGP(16:0/16:0) => PG(16:0/16:0) + Phosphate; catalyst: Phosphatidylglycerophosphatase GEP4, mitochondrial (GEP4); EC 3.1.3.27
9. PG(16:0/16:0) + CDP-DG(23:1(11Z)/23:1(9Z)) => Cytidine monophosphate + CL(10:0/14:1(9Z)/23:1(11Z)/23:1(9Z)) + Hydrogen Ion; catalyst: Cardiolipin synthase (CMP-forming) (CRD1); EC 2.7.8.41
10. CL(10:0/14:1(9Z)/23:1(11Z)/23:1(9Z)) => CL(10:0/14:1(9Z)/23:1(11Z)/23:1(9Z)) (the change is not specified)
11. CL(10:0/14:1(9Z)/23:1(11Z)/23:1(9Z)) => 1-MLCL(0:0/16:0/16:0/16:0); catalyst: lipase Cldp1 (CENPK1137D_3078)
12. 1-MLCL(0:0/16:0/16:0/16:0) => 2-MLCL(16:0/16:0/16:0/0:0)
13. 2-MLCL(16:0/16:0/16:0/0:0) => 2-MLCL(16:0/16:0/16:0/0:0) (the change is not specified)
14. 2-MLCL(16:0/16:0/16:0/0:0) => CL(10:0/14:1(9Z)/23:1(11Z)/23:1(9Z)); catalyst: transacylase Taz1p (CENPK1137D_1833)

References
PMID 8196651, PMID 7961476, PMID 15210723, PMID 7476212, PMID 8789261, PMID 9169874, PMID 11544256, PMID 8196765, PMID 24374639, PMID 7608137, PMID 1332308, PMID 8972579, PMID 8203164